One subsystem of Pseudomonas_A_stutzeri_MAG_01__testmultiplegenomes_RAST_fbamodel_SEED_model (TheMEMOLab/SalmonMicrobialGenomeAtlas_SMGA), a genome-scale metabolic model of an organism or community that the file does not name: 17 reactions and 31 genes.
The model file names no subsystems; reactions are grouped by the subsystem or pathway that their identifiers have in BiGG, VMH, KEGG or MetaCyc, so a group may be only a fragment of its pathway.

1. ATP oxaloacetate carboxy lyase transphosphorylatingphosphoenolpyruvate forming, EC 4.1.1.49
   ATP + Oxaloacetate => ADP + CO2 + Phosphoenolpyruvate  (cytosol_0)
   Genes: Pseudomonas_A_stutzeri_MAG_01__testmultiplegenomes.RAST.CDS.2908

2. ATP pyruvate 2 O phosphotransferase, EC 2.7.1.40
   ADP + Phosphoenolpyruvate + H+ => ATP + Pyruvate  (cytosol_0)
   Genes: Pseudomonas_A_stutzeri_MAG_01__testmultiplegenomes.RAST.CDS.953 or Pseudomonas_A_stutzeri_MAG_01__testmultiplegenomes.RAST.CDS.1048

3. pyruvate thiamin diphosphate acetaldehydetransferase decarboxylating, EC 1.2.4.1, 2.2.1.6, 4.1.1.1
   Pyruvate + TPP + H+ => CO2 + 2-Hydroxyethyl-ThPP  (cytosol_0)
   Genes: (Pseudomonas_A_stutzeri_MAG_01__testmultiplegenomes.RAST.CDS.893 and Pseudomonas_A_stutzeri_MAG_01__testmultiplegenomes.RAST.CDS.892) or Pseudomonas_A_stutzeri_MAG_01__testmultiplegenomes.RAST.CDS.2868

4. 2-(alpha-Hydroxyethyl)thiamine diphosphate:lipoamide, EC 1.2.4.1
   Lipoamide + 2-Hydroxyethyl-ThPP => TPP + S-Acetyldihydrolipoamide  (cytosol_0)
   Genes: Pseudomonas_A_stutzeri_MAG_01__testmultiplegenomes.RAST.CDS.2868

5. acetyl-CoA:enzyme N6-(dihydrolipoyl)lysine S-acetyltransferase, EC 2.3.1.12
   CoA + S-Acetyldihydrolipoamide => Acetyl-CoA + Dihydrolipoamide  (cytosol_0)
   Genes: Pseudomonas_A_stutzeri_MAG_01__testmultiplegenomes.RAST.CDS.2869

6. (S)-Lactate:NAD+ oxidoreductase, EC 1.1.1.27
   NADH + Pyruvate + H+ => NAD + L-Lactate  (cytosol_0)
   Genes: unknown gene

7. 2 phospho D glycerate hydro lyase phosphoenolpyruvate forming, EC 4.2.1.11
   2-Phospho-D-glycerate <=> H2O + Phosphoenolpyruvate  (cytosol_0)
   Genes: Pseudomonas_A_stutzeri_MAG_01__testmultiplegenomes.RAST.CDS.2663

8. beta-D-Glucose 6-phosphate ketol-isomerase, EC 5.3.1.9
   beta-D-Glucose 6-phosphate <=> D-fructose-6-phosphate  (cytosol_0)
   Genes: Pseudomonas_A_stutzeri_MAG_01__testmultiplegenomes.RAST.CDS.851

9. 2-Phospho-D-glycerate 2,3-phosphomutase, EC 5.4.2.1, 5.4.2.11, 5.4.2.12
   2-Phospho-D-glycerate <=> 3-Phosphoglycerate  (cytosol_0)
   Genes: Pseudomonas_A_stutzeri_MAG_01__testmultiplegenomes.RAST.CDS.1483

10. ATP:3-phospho-D-glycerate 1-phosphotransferase, EC 2.7.2.3
   ATP + 3-Phosphoglycerate <=> ADP + 1,3-Bisphospho-D-glycerate  (cytosol_0)
   Genes: Pseudomonas_A_stutzeri_MAG_01__testmultiplegenomes.RAST.CDS.556

11. D-Glyceraldehyde-3-phosphate:NAD+ oxidoreductase(phosphorylating), EC 1.2.1.12, 1.2.1.59
   NAD + Phosphate + Glyceraldehyde3-phosphate <=> NADH + H+ + 1,3-Bisphospho-D-glycerate  (cytosol_0)
   Genes: Pseudomonas_A_stutzeri_MAG_01__testmultiplegenomes.RAST.CDS.2838 or Pseudomonas_A_stutzeri_MAG_01__testmultiplegenomes.RAST.CDS.663

12. D-Glyceraldehyde-3-phosphate:NADP+ oxidoreductase(phosphorylating), EC 1.2.1.13, 1.2.1.59
   NADPH + H+ + 1,3-Bisphospho-D-glycerate => NADP + Phosphate + Glyceraldehyde3-phosphate  (cytosol_0)
   Genes: Pseudomonas_A_stutzeri_MAG_01__testmultiplegenomes.RAST.CDS.1971

13. D glyceraldehyde 3 phosphate aldose ketose isomerase, EC 5.3.1.1
   Glyceraldehyde3-phosphate <=> Glycerone-phosphate  (cytosol_0)
   Genes: Pseudomonas_A_stutzeri_MAG_01__testmultiplegenomes.RAST.CDS.835

14. Ethanol:NAD+ oxidoreductase, EC 1.1.1.1, 1.1.1.71
   NAD + Ethanol <=> NADH + H+ + Acetaldehyde  (cytosol_0)
   Genes: Pseudomonas_A_stutzeri_MAG_01__testmultiplegenomes.RAST.CDS.2357 or Pseudomonas_A_stutzeri_MAG_01__testmultiplegenomes.RAST.CDS.4063 or Pseudomonas_A_stutzeri_MAG_01__testmultiplegenomes.RAST.CDS.2930 or Pseudomonas_A_stutzeri_MAG_01__testmultiplegenomes.RAST.CDS.3874 or Pseudomonas_A_stutzeri_MAG_01__testmultiplegenomes.RAST.CDS.2840 or Pseudomonas_A_stutzeri_MAG_01__testmultiplegenomes.RAST.CDS.1337 or Pseudomonas_A_stutzeri_MAG_01__testmultiplegenomes.RAST.CDS.418

15. Acetaldehyde:NAD+ oxidoreductase, EC 1.2.1.3, 1.2.1.5
   H2O + NAD + Acetaldehyde => NADH + Acetate + 2 H+  (cytosol_0)
   Genes: Pseudomonas_A_stutzeri_MAG_01__testmultiplegenomes.RAST.CDS.1568 or Pseudomonas_A_stutzeri_MAG_01__testmultiplegenomes.RAST.CDS.1800 or Pseudomonas_A_stutzeri_MAG_01__testmultiplegenomes.RAST.CDS.1799 or Pseudomonas_A_stutzeri_MAG_01__testmultiplegenomes.RAST.CDS.1164 or Pseudomonas_A_stutzeri_MAG_01__testmultiplegenomes.RAST.CDS.411 or Pseudomonas_A_stutzeri_MAG_01__testmultiplegenomes.RAST.CDS.3381

16. Acetate:CoA ligase (AMP-forming), EC 6.2.1.1
   ATP + CoA + Acetate => PPi + AMP + Acetyl-CoA + H+  (cytosol_0)
   Genes: Pseudomonas_A_stutzeri_MAG_01__testmultiplegenomes.RAST.CDS.2974

17. alpha-D-Glucose 1-phosphate 1,6-phosphomutase, EC 5.4.2.2, 5.4.2.5
   D-glucose-6-phosphate => Glucose-1-phosphate  (cytosol_0)
   Genes: Pseudomonas_A_stutzeri_MAG_01__testmultiplegenomes.RAST.CDS.2816 or Pseudomonas_A_stutzeri_MAG_01__testmultiplegenomes.RAST.CDS.3876

Subsystem: Glycolysis / Gluconeogenesis